A KEGG organism pathway
Organism: Serratia sp. MYb239 (Prokaryotes > Bacteria > Enterobacteria > Serratia) (part 6 of 11)
The steps and any description are KEGG's general ones. This genome's genes are matched to them by orthology.

## Reaction sequence 71
(3) 4-Amino-2-methyl-5-(phosphooxymethyl)pyrimidine <=> 4-Amino-5-hydroxymethyl-2-methylpyrimidine diphosphate. Reaction R04509 (thiD), as in step 7 of reaction sequence 21.
(4) 4-Amino-5-hydroxymethyl-2-methylpyrimidine diphosphate + 4-Methyl-5-(2-phosphooxyethyl)thiazole <=> Thiamin monophosphate. 4-Amino-5-hydroxymethyl-2-methylpyrimidine diphosphate + 4-Methyl-5-(2-phosphooxyethyl)thiazole <=> Diphosphate + Thiamin monophosphate (R03223, EC 2.5.1.3). Catalysed by thiamine-phosphate pyrophosphorylase: CLM71_01425.

## Reaction sequence 72
(1) D-Glucose 1-phosphate <=> dTDP-glucose. Reaction R02328 (rfbA), as in step 1 of reaction sequence 65.
(2) dTDP-glucose <=> dTDP-4-oxo-6-deoxy-D-glucose. Reaction R06513 (CLM71_07285), as in step 2 of reaction sequence 65.
(3) dTDP-4-oxo-6-deoxy-D-glucose <=> dTDP-4-amino-4,6-dideoxy-D-galactose. dTDP-4-amino-4,6-dideoxy-D-galactose + 2-Oxoglutarate <=> dTDP-4-oxo-6-deoxy-D-glucose + L-Glutamate (R04438, EC 2.6.1.59). Catalysed by dTDP-4-amino-4,6-dideoxygalactose transaminase: CLM71_00745.
(4) dTDP-4-amino-4,6-dideoxy-D-galactose <=> dTDP-4-acetamido-4,6-dideoxy-alpha-D-galactose. Acetyl-CoA + dTDP-4-amino-4,6-dideoxy-D-galactose <=> CoA + dTDP-4-acetamido-4,6-dideoxy-alpha-D-galactose (R10142, EC 2.3.1.210). Catalysed by dTDP-4-amino-4,6-dideoxy-D-galactose acyltransferase: CLM71_00740.

## Reaction sequence 73
(1) 3-Phospho-D-glycerate <=> 3-Phosphonooxypyruvate. 3-Phospho-D-glycerate + NAD+ <=> 3-Phosphonooxypyruvate + NADH + H+ (R01513, EC 1.1.1.95). Catalysed by D-3-phosphoglycerate dehydrogenase / 2-oxoglutarate reductase: CLM71_19140.
(2) 3-Phosphonooxypyruvate <=> O-Phospho-L-serine. O-Phospho-L-serine + 2-Oxoglutarate <=> 3-Phosphonooxypyruvate + L-Glutamate (R04173, EC 2.6.1.52). Catalysed by phosphoserine aminotransferase: CLM71_07840.
(3) O-Phospho-L-serine <=> L-Serine. O-Phospho-L-serine + H2O <=> L-Serine + Orthophosphate (R00582, EC 3.1.3.3). Catalysed by phosphoserine phosphatase: serB (CLM71_02995).

## Reaction sequence 74
(1) Chorismate <=> Prephenate (R01715, EC 5.4.99.5). Catalysed by chorismate mutase: CLM71_09420; chorismate mutase / prephenate dehydratase: pheA (CLM71_04075); chorismate mutase / prephenate dehydrogenase: tyrA (CLM71_04070).
(2) Prephenate <=> Phenylpyruvate. Prephenate <=> Phenylpyruvate + H2O + CO2 (R01373, EC 4.2.1.51, 4.2.1.91). Catalysed by cyclohexadienyl dehydratase: CLM71_21515; chorismate mutase / prephenate dehydratase: pheA.
(3) Phenylpyruvate <=> L-Phenylalanine. L-Phenylalanine + 2-Oxoglutarate <=> Phenylpyruvate + L-Glutamate (R00694, EC 2.6.1.1, 2.6.1.57, 2.6.1.9). Catalysed by aspartate aminotransferase: CLM71_20240; aspartate aminotransferase: CLM71_07950; histidinol-phosphate aminotransferase: CLM71_07440, CLM71_11335; aromatic-amino-acid transaminase: CLM71_21505.

## Reaction sequence 75
(1) Chorismate <=> Prephenate. Reaction R01715 (CLM71_09420, pheA, tyrA), as in step 1 of reaction sequence 74.
(2) Prephenate <=> 3-(4-Hydroxyphenyl)pyruvate. Prephenate + NAD+ <=> 3-(4-Hydroxyphenyl)pyruvate + CO2 + NADH + H+ (R01728, EC 1.3.1.12). Catalysed by chorismate mutase / prephenate dehydrogenase: tyrA.
(3) 3-(4-Hydroxyphenyl)pyruvate <=> L-Tyrosine. L-Tyrosine + 2-Oxoglutarate <=> 3-(4-Hydroxyphenyl)pyruvate + L-Glutamate (R00734, EC 2.6.1.1, 2.6.1.57, 2.6.1.9). Catalysed by aspartate aminotransferase: CLM71_20240; aspartate aminotransferase: CLM71_07950; histidinol-phosphate aminotransferase: CLM71_07440, CLM71_11335; aromatic-amino-acid transaminase: CLM71_21505.

## Reaction sequence 76
(1) L-Glutamate <=> L-Glutamyl 5-phosphate. ATP + L-Glutamate <=> ADP + L-Glutamyl 5-phosphate (R00239, EC 2.7.2.11). Catalysed by glutamate 5-kinase: CLM71_04445.
(2) L-Glutamyl 5-phosphate <=> L-Glutamate 5-semialdehyde. L-Glutamate 5-semialdehyde + Orthophosphate + NADP+ <=> L-Glutamyl 5-phosphate + NADPH + H+ (R03313, EC 1.2.1.41). Catalysed by glutamate-5-semialdehyde dehydrogenase: proA (CLM71_04450).
(3) L-Glutamate 5-semialdehyde <=> (S)-1-Pyrroline-5-carboxylate. L-Glutamate 5-semialdehyde <=> (S)-1-Pyrroline-5-carboxylate + H2O (R03314). Non-enzymatic.
(4) (S)-1-Pyrroline-5-carboxylate <=> L-Proline. L-Proline + NADP+ <=> (S)-1-Pyrroline-5-carboxylate + NADPH + H+ (R01251, EC 1.5.1.2). Catalysed by pyrroline-5-carboxylate reductase: CLM71_19670.

## Reaction sequence 77
(1) alpha-D-Glucose <=> alpha-D-Glucose 6-phosphate. Reaction R01786 (CLM71_16850), as in step 1 of reaction sequence 13.
(2) alpha-D-Glucose 6-phosphate <=> D-Glucose 1-phosphate. D-Glucose 1-phosphate <=> alpha-D-Glucose 6-phosphate (R00959, EC 5.4.2.2). Catalysed by phosphoglucomutase: CLM71_05645.
(3) D-Glucose 1-phosphate <=> UDP-glucose. UTP + D-Glucose 1-phosphate <=> Diphosphate + UDP-glucose (R00289, EC 2.7.7.9). Catalysed by UTP--glucose-1-phosphate uridylyltransferase: galU (CLM71_07255), CLM71_07260, galU (CLM71_12765).

## Reaction sequence 78
(1) Choline <=> Betaine aldehyde. Choline + Acceptor <=> Betaine aldehyde + Reduced acceptor (R01025, EC 1.1.99.1). Catalysed by choline dehydrogenase: betA (CLM71_06995).
(2) Betaine aldehyde <=> Betaine. Betaine aldehyde + NAD+ + H2O <=> Betaine + NADH + 2 H+ (R02565, EC 1.2.1.8). Catalysed by betaine-aldehyde dehydrogenase: CLM71_06990. Alternatively: Betaine aldehyde + NADP+ + H2O <=> Betaine + NADPH + 2 H+ (R02566, EC 1.2.1.8). Catalysed by betaine-aldehyde dehydrogenase: CLM71_06990.

## Reaction sequence 79
(1) Phosphatidate <=> CDP-diacylglycerol. CTP + Phosphatidate <=> Diphosphate + CDP-diacylglycerol (R01799, EC 2.7.7.41). Catalysed by phosphatidate cytidylyltransferase: CLM71_18500.
(2) CDP-diacylglycerol <=> Phosphatidylserine. CDP-diacylglycerol + L-Serine <=> CMP + Phosphatidylserine (R01800, EC 2.7.8.8). Catalysed by CDP-diacylglycerol---serine O-phosphatidyltransferase: pssA (CLM71_18310).
(3) Phosphatidylserine <=> Phosphatidylethanolamine. Phosphatidylserine <=> Phosphatidylethanolamine + CO2 (R02055, EC 4.1.1.65). Catalysed by phosphatidylserine decarboxylase: psd (CLM71_01660).

## Reaction sequence 80
(1) Carbamoyl phosphate + L-Ornithine <=> L-Citrulline. Carbamoyl phosphate + L-Ornithine <=> Orthophosphate + L-Citrulline (R01398, EC 2.1.3.3). Catalysed by ornithine carbamoyltransferase: argF (CLM71_02295).
(2) L-Citrulline + L-Aspartate <=> N-(L-Arginino)succinate. ATP + L-Citrulline + L-Aspartate <=> AMP + Diphosphate + N-(L-Arginino)succinate (R01954, EC 6.3.4.5). Catalysed by argininosuccinate synthase: CLM71_22910.
(3) N-(L-Arginino)succinate <=> L-Arginine + Fumarate. N-(L-Arginino)succinate <=> Fumarate + L-Arginine (R01086, EC 4.3.2.1). Catalysed by argininosuccinate lyase: CLM71_22905.

## Reaction sequence 81
(1) D-Fructose 6-phosphate <=> D-Mannose 6-phosphate. D-Mannose 6-phosphate <=> D-Fructose 6-phosphate (R00772, EC 5.3.1.8). Catalysed by mannose-6-phosphate isomerase: CLM71_12315.
(2) D-Mannose 6-phosphate <=> D-Mannose 1-phosphate (R01818, EC 5.4.2.8). Catalysed by phosphomannomutase: CLM71_07375.
(3) D-Mannose 1-phosphate <=> GDP-mannose. GTP + D-Mannose 1-phosphate <=> Diphosphate + GDP-mannose (R00885, EC 2.7.7.13). Catalysed by mannose-1-phosphate guanylyltransferase: CLM71_07370.

## Reaction sequence 82
(1) L-Serine <=> O-Acetyl-L-serine. L-Serine + Acetyl-CoA <=> O-Acetyl-L-serine + CoA (R00586, EC 2.3.1.30). Catalysed by serine O-acetyltransferase: CLM71_23080.
(2) O-Acetyl-L-serine + Hydrogen sulfide <=> L-Cysteine. O-Acetyl-L-serine + Hydrogen sulfide <=> L-Cysteine + Acetate (R00897, EC 2.5.1.47). Catalysed by cysteine synthase: cysK (CLM71_17060).

## Reaction sequence 83 (genes listed for only part of it)
(1) Dimethylallyl diphosphate + Isopentenyl diphosphate <=> Geranyl diphosphate. Dimethylallyl diphosphate + Isopentenyl diphosphate <=> Diphosphate + Geranyl diphosphate (R01658, EC 2.5.1.1). Catalysed by farnesyl diphosphate synthase: CLM71_04835.
(2) Geranyl diphosphate + Isopentenyl diphosphate <=> trans,trans-Farnesyl diphosphate. Geranyl diphosphate + Isopentenyl diphosphate <=> Diphosphate + trans,trans-Farnesyl diphosphate (R02003, EC 2.5.1.10). Catalysed by farnesyl diphosphate synthase: CLM71_04835.
(3) trans,trans-Farnesyl diphosphate + Isopentenyl diphosphate <=> Geranylgeranyl diphosphate. Reaction R02061. No gene is listed for this step.

## Reaction sequence 84
(1) L-Serine + L-Homocysteine <=> L-Cystathionine. L-Serine + L-Homocysteine <=> L-Cystathionine + H2O (R01290, EC 4.2.1.22). Catalysed by cystathionine beta-synthase: CLM71_07510.
(2) L-Cystathionine <=> L-Cysteine. L-Cystathionine + H2O <=> L-Cysteine + Ammonia + 2-Oxobutanoate (R01001, EC 4.4.1.1). Catalysed by cystathionine gamma-lyase: CLM71_07505.

## Reaction sequence 85
(1) L-Glutamate <=> gamma-L-Glutamyl-L-cysteine. ATP + L-Glutamate + L-Cysteine <=> ADP + Orthophosphate + gamma-L-Glutamyl-L-cysteine (R00894, EC 6.3.2.2). Catalysed by glutamate---cysteine ligase: gshA (CLM71_03900).
(2) gamma-L-Glutamyl-L-cysteine <=> Glutathione. ATP + gamma-L-Glutamyl-L-cysteine + Glycine <=> ADP + Orthophosphate + Glutathione (R00497, EC 6.3.2.3). Catalysed by glutathione synthase: CLM71_19625.

## Reaction sequence 86
(1) Acetyl-CoA <=> Acetyl phosphate. Acetyl-CoA + Orthophosphate <=> CoA + Acetyl phosphate (R00230, EC 2.3.1.8). Catalysed by phosphate acetyltransferase: CLM71_16425; putative phosphotransacetylase: CLM71_02360.
(2) Acetyl phosphate <=> Acetate. ATP + Acetate <=> ADP + Acetyl phosphate (R00315, EC 2.7.2.1). Catalysed by acetate kinase: CLM71_16420.

## Reaction sequence 87
(1) L-Proline <=> (S)-1-Pyrroline-5-carboxylate. L-Proline + Quinone <=> (S)-1-Pyrroline-5-carboxylate + Hydroquinone (R01253, EC 1.5.5.2). Catalysed by RHH-type transcriptional regulator, proline utilization regulon repressor / proline dehydrogenase / delta 1-pyrroline-5-carboxylate dehydrogenase: putA (CLM71_13935).
(2) (S)-1-Pyrroline-5-carboxylate <=> L-Glutamate 5-semialdehyde. L-Glutamate 5-semialdehyde <=> (S)-1-Pyrroline-5-carboxylate + H2O (R03314). Non-enzymatic.
(3) L-Glutamate 5-semialdehyde <=> L-Glutamate. L-Glutamate 5-semialdehyde + NADP+ + H2O <=> L-Glutamate + NADPH + H+ (R13148, EC 1.2.1.88). Catalysed by RHH-type transcriptional regulator, proline utilization regulon repressor / proline dehydrogenase / delta 1-pyrroline-5-carboxylate dehydrogenase: putA.

## Reaction sequence 88
(1) UDP-N-acetyl-alpha-D-glucosamine <=> UDP-N-acetyl-D-mannosamine (R00420, EC 5.1.3.14). Catalysed by UDP-N-acetylglucosamine 2-epimerase (non-hydrolysing): CLM71_00730.
(2) UDP-N-acetyl-D-mannosamine <=> UDP-N-acetyl-D-mannosaminouronate. UDP-N-acetyl-D-mannosamine + 2 NAD+ + H2O <=> UDP-N-acetyl-D-mannosaminouronate + 2 NADH + 2 H+ (R03317, EC 1.1.1.336). Catalysed by UDP-N-acetyl-D-mannosaminuronic acid dehydrogenase: CLM71_00735.

## Reaction sequence 89 (genes listed for only part of it)
(1) CO2 + D-Ribulose 1,5-bisphosphate <=> 3-Phospho-D-glycerate. Reaction R00024. No gene is listed for this step.
(2) 3-Phospho-D-glycerate <=> 3-Phospho-D-glyceroyl phosphate. Reaction R01512 (pgk), as in step 7 of reaction sequence 13.
(3) 3-Phospho-D-glyceroyl phosphate <=> D-Glyceraldehyde 3-phosphate. Reaction R01061 (gap, CLM71_12865), as in step 6 of reaction sequence 13.
(4) D-Glyceraldehyde 3-phosphate <=> Glycerone phosphate. Reaction R01015 (CLM71_23040), as in step 5 of reaction sequence 13.
(5) D-Glyceraldehyde 3-phosphate + Glycerone phosphate <=> D-Fructose 1,6-bisphosphate. Reaction R01068 (CLM71_12385, CLM71_19170, CLM71_17520), as in step 4 of reaction sequence 13.
(6) D-Fructose 1,6-bisphosphate <=> D-Fructose 6-phosphate. Reaction R00762 (glpX, CLM71_01900), as in step 8 of reaction sequence 23.
(7) D-Fructose 6-phosphate + D-Glyceraldehyde 3-phosphate <=> D-Erythrose 4-phosphate + D-Xylulose 5-phosphate. Reaction R01067 (CLM71_12135, CLM71_12140, CLM71_16435, CLM71_16440, tkt, CLM71_19865, CLM71_19870), as in step 8 of reaction sequence 6.
(8) D-Erythrose 4-phosphate + Glycerone phosphate <=> Sedoheptulose 1,7-bisphosphate. Sedoheptulose 1,7-bisphosphate <=> Glycerone phosphate + D-Erythrose 4-phosphate (R01829, EC 4.1.2.13). Catalysed by fructose-bisphosphate aldolase, class II: CLM71_12385, CLM71_19170; fructose-bisphosphate aldolase, class I: CLM71_17520.
(9) From the product of step 7: D-Erythrose 4-phosphate + D-Fructose 6-phosphate <=> Sedoheptulose 7-phosphate + D-Glyceraldehyde 3-phosphate. Reaction R08575 (tal), as in step 7 of reaction sequence 6.
(10) From the product of step 8: Sedoheptulose 1,7-bisphosphate <=> Sedoheptulose 7-phosphate. Reaction R01845. No gene is listed for this step.
(11) Sedoheptulose 7-phosphate + D-Glyceraldehyde 3-phosphate <=> D-Ribose 5-phosphate + D-Xylulose 5-phosphate. Reaction R01641 (CLM71_12135, CLM71_12140, CLM71_16435, CLM71_16440, tkt, CLM71_19865, CLM71_19870), as in step 6 of reaction sequence 6.
(12) D-Ribose 5-phosphate <=> D-Ribulose 5-phosphate. Reaction R01056 (CLM71_19145, rpiB), as in step 5 of reaction sequence 6.
(13) From the product of step 11: D-Xylulose 5-phosphate <=> D-Ribulose 5-phosphate. Reaction R01529 (CLM71_22230), as in step 4 of reaction sequence 6.
(14) D-Ribulose 5-phosphate <=> D-Ribulose 1,5-bisphosphate. ATP + D-Ribulose 5-phosphate <=> ADP + D-Ribulose 1,5-bisphosphate (R01523, EC 2.7.1.19). Catalysed by phosphoribulokinase: CLM71_22105.

## Reaction sequence 90 (genes listed for only part of it)
(1) Acetyl-CoA <=> Pyruvate. Reaction R01196 (nifJ), as in the alternative to steps 1-3 of reaction sequence 63. Alternatively: Reaction R10866 (nifJ), as in the alternative to steps 1-3 of reaction sequence 63.
(2) Pyruvate <=> Phosphoenolpyruvate. ATP + Pyruvate + H2O <=> AMP + Phosphoenolpyruvate + Orthophosphate (R00199, EC 2.7.9.2). Catalysed by pyruvate, water dikinase: CLM71_10560.
(3) Phosphoenolpyruvate <=> Oxaloacetate. Orthophosphate + Oxaloacetate <=> H2O + Phosphoenolpyruvate + CO2 (R00345, EC 4.1.1.31). Catalysed by phosphoenolpyruvate carboxylase: CLM71_22930.
(4) Oxaloacetate <=> (S)-Malate. Reaction R00342 (CLM71_01925), as in step 10 of reaction sequence 3.
(5) (S)-Malate <=> Fumarate. Reaction R01082 (CLM71_19605, fumC), as in step 9 of reaction sequence 3.
(6) Fumarate <=> Succinate. Reaction R02164 (CLM71_05760, sdhB, CLM71_05750, sdhD, CLM71_01645, CLM71_01640, CLM71_01635, CLM71_01630), as in step 8 of reaction sequence 3.
(7) Succinate <=> Succinyl-CoA. Reaction R00405 (CLM71_05785, CLM71_05780), as in step 7 of reaction sequence 3.
(8) Succinyl-CoA <=> 2-Oxoglutarate. Reaction R01197. No gene is listed for this step.
(9) 2-Oxoglutarate <=> Isocitrate. Reaction R00267 (CLM71_09305), as in step 3 of reaction sequence 3.
(10) Isocitrate <=> cis-Aconitate. Reaction R01900 (acnA, acnB), as in step 2 of reaction sequence 3.
(11) cis-Aconitate <=> Citrate. Reaction R01325 (acnA, acnB), as in step 2 of reaction sequence 3.
(12) Citrate <=> (3S)-Citryl-CoA. Reaction R01322. No gene is listed for this step.
(13) (3S)-Citryl-CoA <=> Oxaloacetate + Acetyl-CoA. Reaction R00354. No gene is listed for this step.

## Reaction sequence 91 (genes listed for only part of it)
(1) Malonyl-[acyl-carrier protein] <=> Malonyl-[acp] methyl ester. S-Adenosyl-L-methionine + Malonyl-[acyl-carrier protein] <=> S-Adenosyl-L-homocysteine + Malonyl-[acp] methyl ester (R09543, EC 2.1.1.197). Catalysed by malonyl-CoA O-methyltransferase: bioC (CLM71_06015).
(2) Malonyl-[acp] methyl ester <=> 3-Ketoglutaryl-[acp] methyl ester. Malonyl-[acp] methyl ester + Malonyl-[acyl-carrier protein] <=> 3-Ketoglutaryl-[acp] methyl ester + CO2 + Acyl-carrier protein (R10115, EC 2.3.1.179, 2.3.1.41). Catalysed by 3-oxoacyl-[acyl-carrier-protein] synthase I: CLM71_04200, CLM71_16675; 3-oxoacyl-[acyl-carrier-protein] synthase II: CLM71_04215, fabF, CLM71_18915.
(3) 3-Ketoglutaryl-[acp] methyl ester <=> 3-Hydroxyglutaryl-[acp] methyl ester. 3-Ketoglutaryl-[acp] methyl ester + NADPH + H+ <=> 3-Hydroxyglutaryl-[acp] methyl ester + NADP+ (R10116, EC 1.1.1.100). Catalysed by 3-oxoacyl-[acyl-carrier protein] reductase: CLM71_00305, CLM71_04210, fabG, CLM71_11200, CLM71_11495, CLM71_12050, CLM71_18900.
(4) 3-Hydroxyglutaryl-[acp] methyl ester <=> Enoylglutaryl-[acp] methyl ester. 3-Hydroxyglutaryl-[acp] methyl ester <=> Enoylglutaryl-[acp] methyl ester + H2O (R10117, EC 4.2.1.59). Catalysed by 3-hydroxyacyl-[acyl-carrier-protein] dehydratase: CLM71_11500, fabZ.
(5) Enoylglutaryl-[acp] methyl ester <=> Glutaryl-[acp] methyl ester. Reaction R10118. No gene is listed for this step.
(6) Glutaryl-[acp] methyl ester <=> 3-Ketopimeloyl-[acp] methyl ester. Glutaryl-[acp] methyl ester + Malonyl-[acyl-carrier protein] <=> 3-Ketopimeloyl-[acp] methyl ester + CO2 + Acyl-carrier protein (R10119, EC 2.3.1.179, 2.3.1.41). Catalysed by 3-oxoacyl-[acyl-carrier-protein] synthase I: CLM71_04200, CLM71_16675; 3-oxoacyl-[acyl-carrier-protein] synthase II: CLM71_04215, fabF, CLM71_18915.
(7) 3-Ketopimeloyl-[acp] methyl ester <=> 3-Hydroxypimeloyl-[acp] methyl ester. 3-Ketopimeloyl-[acp] methyl ester + NADPH + H+ <=> 3-Hydroxypimeloyl-[acp] methyl ester + NADP+ (R10120, EC 1.1.1.100). Catalysed by 3-oxoacyl-[acyl-carrier protein] reductase: CLM71_00305, CLM71_04210, fabG, CLM71_11200, CLM71_11495, CLM71_12050, CLM71_18900.
(8) 3-Hydroxypimeloyl-[acp] methyl ester <=> Enoylpimeloyl-[acp] methyl ester. 3-Hydroxypimeloyl-[acp] methyl ester <=> Enoylpimeloyl-[acp] methyl ester + H2O (R10121, EC 4.2.1.59). Catalysed by 3-hydroxyacyl-[acyl-carrier-protein] dehydratase: CLM71_11500, fabZ.
(9) Enoylpimeloyl-[acp] methyl ester <=> Pimeloyl-[acyl-carrier protein] methyl ester. Reaction R10122. No gene is listed for this step.
(10) Pimeloyl-[acyl-carrier protein] methyl ester <=> Pimeloyl-[acyl-carrier protein]. Pimeloyl-[acyl-carrier protein] methyl ester + H2O <=> Pimeloyl-[acyl-carrier protein] + Methanol (R09725, EC 3.1.1.85). Catalysed by pimeloyl-[acyl-carrier protein] methyl ester esterase: bioH (CLM71_22370).

## Reaction sequence 92 (genes listed for only part of it)
(1) Oxaloacetate + Propanoyl-CoA <=> 2-Methylcitrate. Reaction R00931. No gene is listed for this step.
(2) 2-Methylcitrate <=> 2-Methyl-trans-aconitate. Reaction R11263. No gene is listed for this step.
(3) 2-Methyl-trans-aconitate <=> (Z)-But-2-ene-1,2,3-tricarboxylate. Reaction R11264. No gene is listed for this step.
(4) (Z)-But-2-ene-1,2,3-tricarboxylate <=> (2S,3R)-3-Hydroxybutane-1,2,3-tricarboxylate. (2S,3R)-3-Hydroxybutane-1,2,3-tricarboxylate <=> (Z)-But-2-ene-1,2,3-tricarboxylate + H2O (R04425, EC 4.2.1.99). Catalysed by aconitate hydratase 2 / 2-methylisocitrate dehydratase: acnB; aconitate hydratase A / 2-methylisocitrate dehydratase: acnA.
(5) (2S,3R)-3-Hydroxybutane-1,2,3-tricarboxylate <=> Succinate. (2S,3R)-3-Hydroxybutane-1,2,3-tricarboxylate <=> Pyruvate + Succinate (R00409, EC 4.1.3.30). Catalysed by isocitrate/methylisocitrate lyase: CLM71_21705.
(6) Succinate <=> Fumarate. Reaction R02164 (CLM71_05760, sdhB, CLM71_05750, sdhD, CLM71_01645, CLM71_01640, CLM71_01635, CLM71_01630), as in step 8 of reaction sequence 3.
(7) Fumarate <=> (S)-Malate. Reaction R01082 (CLM71_19605, fumC), as in step 9 of reaction sequence 3.
(8) (S)-Malate <=> Oxaloacetate. Reaction R00342 (CLM71_01925), as in step 10 of reaction sequence 3. Alternatively: Reaction R00361 (CLM71_07045), as in step 10 of reaction sequence 3.

## Reaction sequence 93 (genes listed for only part of it)
(1) Xanthine <=> Urate. Reaction R02103 (xdhA, xdhB), as in step 7 of reaction sequence 38.
(2) Urate <=> 5-Hydroxyisourate. Urate + NADH + H+ + Oxygen <=> 5-Hydroxyisourate + NAD+ + H2O (R09514, EC 1.14.13.113). Catalysed by FAD-dependent urate hydroxylase: CLM71_08225.
(3) 5-Hydroxyisourate <=> 5-Hydroxy-2-oxo-4-ureido-2,5-dihydro-1H-imidazole-5-carboxylate. 5-Hydroxyisourate + H2O <=> 5-Hydroxy-2-oxo-4-ureido-2,5-dihydro-1H-imidazole-5-carboxylate (R06601, EC 3.5.2.17). Catalysed by 5-hydroxyisourate hydrolase: uraH (CLM71_08240).
(4) 5-Hydroxy-2-oxo-4-ureido-2,5-dihydro-1H-imidazole-5-carboxylate <=> (S)-Allantoin. 5-Hydroxy-2-oxo-4-ureido-2,5-dihydro-1H-imidazole-5-carboxylate <=> (S)-Allantoin + CO2 (R06604, EC 4.1.1.97). Catalysed by 2-oxo-4-hydroxy-4-carboxy-5-ureidoimidazoline decarboxylase: uraD (CLM71_08235).
(5) (S)-Allantoin <=> Allantoate. (S)-Allantoin + H2O <=> Allantoate (R02425, EC 3.5.2.5). Catalysed by allantoinase: CLM71_08270.
(6) Allantoate <=> Urea. Reaction R02422. No gene is listed for this step.

## Reaction sequence 94 (genes listed for only part of it)
(1) L-Tryptophan <=> L-Formylkynurenine. L-Tryptophan + Oxygen <=> L-Formylkynurenine (R00678, EC 1.13.11.11). Catalysed by tryptophan 2,3-dioxygenase: kynA (CLM71_14465).
(2) L-Formylkynurenine <=> L-Kynurenine. L-Formylkynurenine + H2O <=> Formate + L-Kynurenine (R01959, EC 3.5.1.9). Catalysed by arylformamidase: CLM71_15055.
(3) L-Kynurenine <=> 3-Hydroxy-L-kynurenine. Reaction R01960. No gene is listed for this step.
(4) 3-Hydroxy-L-kynurenine <=> 3-Hydroxyanthranilate. Reaction R02668. No gene is listed for this step.
(5) 3-Hydroxyanthranilate <=> 2-Amino-3-carboxymuconate semialdehyde. Reaction R02665. No gene is listed for this step.
(6) 2-Amino-3-carboxymuconate semialdehyde <=> Quinolinate. Quinolinate + H2O <=> 2-Amino-3-carboxymuconate semialdehyde (R04293). Non-enzymatic.
(7) Quinolinate <=> Nicotinate D-ribonucleotide. Reaction R03348 (CLM71_03560), as in step 3 of reaction sequence 29.
(8) Nicotinate D-ribonucleotide <=> Deamino-NAD+. Reaction R03005 (CLM71_05430, CLM71_03005), as in step 4 of reaction sequence 29.
(9) Deamino-NAD+ <=> NAD+. Reaction R00257 (CLM71_17920), as in step 5 of reaction sequence 29.

## Reaction sequence 95 (genes listed for only part of it)
(1) D-Galacturonate <=> D-Tagaturonate (R01983, EC 5.3.1.12). Catalysed by glucuronate isomerase: CLM71_20815.
(2) D-Tagaturonate <=> D-Altronate. Reaction R02555. No gene is listed for this step.
(3) D-Altronate <=> 2-Dehydro-3-deoxy-D-gluconate. D-Altronate <=> 2-Dehydro-3-deoxy-D-gluconate + H2O (R01540, EC 4.2.1.7). Catalysed by altronate hydrolase: CLM71_20810.
(4) 2-Dehydro-3-deoxy-D-gluconate <=> 2-Dehydro-3-deoxy-6-phospho-D-gluconate. Reaction R01541 (CLM71_00110, CLM71_22745), as in step 4 of reaction sequence 43.
(5) 2-Dehydro-3-deoxy-6-phospho-D-gluconate <=> Pyruvate + D-Glyceraldehyde 3-phosphate. Reaction R05605 (CLM71_13030, CLM71_21695), as in step 5 of reaction sequence 43.

## Reaction sequence 96 (genes listed for only part of it)
(1) L-Methionine <=> S-Adenosyl-L-methionine. Reaction R00177 (metK), as in step 1 of reaction sequence 8.
(2) S-Adenosyl-L-methionine <=> S-Adenosyl-L-homocysteine. Reaction R10404. No gene is listed for this step.
(3) S-Adenosyl-L-homocysteine <=> S-Ribosyl-L-homocysteine. S-Adenosyl-L-homocysteine + H2O <=> S-Ribosyl-L-homocysteine + Adenine (R00194, EC 3.2.2.9). Catalysed by adenosylhomocysteine nucleosidase: CLM71_03595.
(4) S-Ribosyl-L-homocysteine <=> L-Homocysteine. S-Ribosyl-L-homocysteine <=> (S)-4,5-Dihydroxypentane-2,3-dione + L-Homocysteine (R01291, EC 4.4.1.21). Catalysed by S-ribosylhomocysteine lyase: CLM71_03905.
(5) L-Homocysteine <=> L-Cystathionine. Reaction R10305. No gene is listed for this step.
(6) L-Cystathionine <=> L-Cysteine. Reaction R01001 (CLM71_07505), as in step 2 of reaction sequence 84.

## Reaction sequence 97 (genes listed for only part of it)
(1) L-Glutamate <=> 4-Aminobutanoate. Reaction R00261. No gene is listed for this step.
(2) 4-Aminobutanoate <=> Succinate semialdehyde. 4-Aminobutanoate + 2-Oxoglutarate <=> Succinate semialdehyde + L-Glutamate (R01648, EC 2.6.1.19). Catalysed by 4-aminobutyrate aminotransferase: CLM71_20760.
(3) Succinate semialdehyde <=> Succinate. Succinate semialdehyde + NAD+ + H2O <=> Succinate + NADH + H+ (R00713, EC 1.2.1.16). Catalysed by succinate-semialdehyde dehydrogenase / glutarate-semialdehyde dehydrogenase: CLM71_11590, gabD (CLM71_20755). Alternatively: Succinate semialdehyde + NADP+ + H2O <=> Succinate + NADPH + H+ (R00714, EC 1.2.1.16, 1.2.1.79). Catalysed by succinate-semialdehyde dehydrogenase / glutarate-semialdehyde dehydrogenase: CLM71_11590, gabD.

## Reaction sequence 98 (genes listed for only part of it)
(1) Tetrahydrofolate <=> 5,10-Methylenetetrahydrofolate. Reaction R00945 (glyA, CLM71_17905), as in step 4 of reaction sequence 31.
(2) 5,10-Methylenetetrahydrofolate <=> 5,10-Methenyltetrahydrofolate. 5,10-Methylenetetrahydrofolate + NADP+ <=> 5,10-Methenyltetrahydrofolate + NADPH (R01220, EC 1.5.1.5). Catalysed by methylenetetrahydrofolate dehydrogenase (NADP+) / methenyltetrahydrofolate cyclohydrolase: CLM71_05320.
(3) 5,10-Methenyltetrahydrofolate <=> 10-Formyltetrahydrofolate. 5,10-Methenyltetrahydrofolate + H2O <=> 10-Formyltetrahydrofolate + H+ (R01655, EC 3.5.4.9). Catalysed by methylenetetrahydrofolate dehydrogenase (NADP+) / methenyltetrahydrofolate cyclohydrolase: CLM71_05320.
(4) 10-Formyltetrahydrofolate <=> Tetrahydrofolate. Reaction R00943. No gene is listed for this step.

## Reaction sequence 99 (genes listed for only part of it)
(1) Pyruvate <=> (R)-2-Methylmalate. Reaction R07399. No gene is listed for this step.
(2) (R)-2-Methylmalate <=> 2-Methylmaleate. (R)-2-Methylmalate <=> 2-Methylmaleate + H2O (R03896, EC 4.2.1.35). Catalysed by 3-isopropylmalate/(R)-2-methylmalate dehydratase large subunit: leuC; 3-isopropylmalate/(R)-2-methylmalate dehydratase small subunit: leuD.
(3) 2-Methylmaleate <=> D-erythro-3-Methylmalate. 2-Methylmaleate + H2O <=> D-erythro-3-Methylmalate (R03898, EC 4.2.1.35). Catalysed by 3-isopropylmalate/(R)-2-methylmalate dehydratase large subunit: leuC; 3-isopropylmalate/(R)-2-methylmalate dehydratase small subunit: leuD.
(4) D-erythro-3-Methylmalate <=> 2-Oxobutanoate. 2-Oxobutanoate + CO2 + NADH + H+ <=> D-erythro-3-Methylmalate + NAD+ (R00994, EC 1.1.1.85). Catalysed by 3-isopropylmalate dehydrogenase: leuB.

## Reaction sequence 100
(1) Starch <=> D-Glucose 1-phosphate. Starch + Orthophosphate <=> Amylose + D-Glucose 1-phosphate (R02111, EC 2.4.1.1). Catalysed by glycogen phosphorylase: CLM71_22390; 4-alpha-glucanotransferase: CLM71_22385.
(2) D-Glucose 1-phosphate <=> D-Glucose 6-phosphate (R08639, EC 5.4.2.2). Catalysed by phosphoglucomutase: CLM71_05645.

## Reaction sequence 101 (genes listed for only part of it)
(1) Sedoheptulose 7-phosphate <=> D-glycero-alpha-D-manno-Heptose 7-phosphate (R09769, EC 5.3.1.28). Catalysed by D-sedoheptulose 7-phosphate isomerase: gmhA.
(2) D-glycero-alpha-D-manno-Heptose 7-phosphate <=> D-glycero-alpha-D-manno-Heptose 1,7-bisphosphate. Reaction R09770. No gene is listed for this step.
(3) D-glycero-alpha-D-manno-Heptose 1,7-bisphosphate <=> D-glycero-alpha-D-manno-Heptose 1-phosphate. D-glycero-alpha-D-manno-Heptose 1,7-bisphosphate + H2O <=> D-glycero-alpha-D-manno-Heptose 1-phosphate + Orthophosphate (R09771, EC 3.1.3.83). Catalysed by D-glycero-D-manno-heptose 1,7-bisphosphate phosphatase: CLM71_18350.
(4) D-glycero-alpha-D-manno-Heptose 1-phosphate <=> GDP-D-glycero-alpha-D-manno-heptose. Reaction R09772. No gene is listed for this step.

## Further reactions
  3-Oxopropanoate <=> 3-Hydroxypropanoate. 3-Hydroxypropanoate + NADP+ <=> 3-Oxopropanoate + NADPH + H+ (R09289, EC 1.1.1.-). Catalysed by 3-hydroxy acid dehydrogenase / malonic semialdehyde reductase: CLM71_12225.

The pathway described above: Metabolic pathways - Serratia sp. MYb239
KEGG pathway serm01100
